SRR9221964.asm1 (Gibbons-Lab/2021_microbiome_course_data): Selenoamino acid metabolism
Organism: an organism or community that the file does not name
4 reactions and 2 genes.
The model file names no subsystems; reactions are grouped by the subsystem or pathway that their identifiers have in BiGG, VMH, KEGG or MetaCyc, so a group may be only a fragment of its pathway.

1. Selenate adenylyltransferase, EC 2.7.7.4
   ATP + H+ + Selenate -> Adenylylselenate + Diphosphate  (cytosol)

2. Adenylyl-selenate kinase, EC 2.7.1.25
   Adenylylselenate + ATP -> 3'-Phosphoadenylylselenate + ADP + H+  (cytosol)

3. O3-Acetyl-L-serine acetate-lyase (adding hydrogen sulfide), cytosol, EC 2.5.1.47
   O-Acetyl-L-serine + Selenide -> Acetate + Selenocysteine  (cytosol)
   Genes: k141_698_134

4. Selenocysteine lyase (nadph)
   NADPH + Selenocysteine -> L-Alanine + NADP+ + Selenide  (cytosol)
   Genes: k141_1572_28

Genes: k141_698_134, k141_1572_28